Pyrimidine catabolism in an organism or community that the file does not name
Subsystem of SRR9222053.asm1 (Gibbons-Lab/2021_microbiome_course_data), a genome-scale metabolic model of an organism or community that the file does not name. It holds 3 reactions and 2 genes.
The model file names no subsystems; reactions are grouped by the subsystem or pathway that their identifiers have in BiGG, VMH, KEGG or MetaCyc, so a group may be only a fragment of its pathway.

1. Dihydropyrimidinase (dihydrothymine), EC 3.5.2.2
   5,6-Dihydrothymine + H2O => 3-Ureidoisobutyrate + H+  (cytosol)
   Genes: k141_665_9

2. Dihydrouracil dehydrogenase (NADP), EC 1.3.1.2
   5,6-dihydrouracil + Nicotinamide adenine dinucleotide phosphate <=> H+ + Nicotinamide adenine dinucleotide phosphate - reduced + Uracil  (cytosol)
   Genes: k141_693_124

3. Dihydrothymin dehydrogenase (NADP), EC 1.3.1.2
   5,6-Dihydrothymine + Nicotinamide adenine dinucleotide phosphate <=> H+ + Nicotinamide adenine dinucleotide phosphate - reduced + Thymine  (cytosol)
   Genes: k141_693_124